# Cardiolipin Biosynthesis CL(18:1(9Z)/18:0/18:0/14:0) (SMP0291886)

Organism: Mus musculus
Category: Metabolite Pathway / Metabolic

## Description
Cardiolipin (CL) is an important component of the inner mitochondrial membrane where it constitutes about 20% of the total lipid composition. It is essential for the optimal function of numerous enzymes that are involved in mitochondrial energy metabolism (Wikipedia). Cardiolipin biosynthesis occurs mainly in the mitochondria, but there also exists an alternative synthesis route for CDP-diacylglycerol that takes place in the endoplasmic reticulum. This second route may supplement this pathway. All membrane-localized enzymes are coloured dark green in the image. First, dihydroxyacetone phosphate (or glycerone phosphate) from glycolysis is used by the cytosolic enzyme glycerol-3-phosphate dehydrogenase [NAD(+)] to synthesize sn-glycerol 3-phosphate. Second, the mitochondrial outer membrane enzyme glycerol-3-phosphate acyltransferase esterifies an acyl-group to the sn-1 position of sn-glycerol 3-phosphate to form 1-acyl-sn-glycerol 3-phosphate (lysophosphatidic acid or LPA). Third, the enzyme 1-acyl-sn-glycerol-3-phosphate acyltransferase converts LPA into phosphatidic acid (PA or 1,2-diacyl-sn-glycerol 3-phosphate) by esterifying an acyl-group to the sn-2 position of the glycerol backbone. PA is then transferred to the inner mitochondrial membrane to continue cardiolipin synthesis. Fourth, magnesium-dependent phosphatidate cytidylyltransferase catalyzes the conversion of PA into CDP-diacylglycerol. Fifth, CDP-diacylglycerol--glycerol-3-phosphate 3-phosphatidyltransferase synthesizes phosphatidylglycerophosphate (PGP). Sixth, phosphatidylglycerophosphatase and protein-tyrosine phosphatase dephosphorylates PGP to form phosphatidylglycerol (PG). Last, cardiolipin synthase catalyzes the synthesis of cardiolipin by transferring a phosphatidyl group from a second CDP-diacylglycerol to PG. It requires a divalent metal cation cofactor.

## References
PMID 3027100, PMID 3755721, PMID 3015943, PMID 1721057, PMID 16682971, PMID 16141072